iYL1228 strain model KP12773: Exchange
Organism: Klebsiella pneumoniae strain KP12773
19 reactions and 5 genes.

1. Tetrapeptide L,D-carboxypeptidase (periplasm)
   L-alanine-D-glutamate-meso-2,6-diaminoheptanedioate-D-alanine + H2O -> L-alanine-D-glutamate-meso-2,6-diaminoheptanedioate + D-Alanine  (periplasm)

2. Aconitate isomerase (spontaneous), EC 5.3.3.7
   Trans-Aconitate <-> Cis-Aconitate  (cytosol)
   Genes: KPN_SPONT

3. N-Acetyl-D-glucosamine(anhydrous)N-Acetylmuramyl-tetrapeptide L,D-carboxypeptidase (periplasmic)
   N-Acetyl-D-glucosamine(anhydrous)N-Acetylmuramyl-tetrapeptide + H2O -> D-Alanine + N-Acetyl-D-glucosamine(anhydrous)N-Acetylmuramyl-tripeptide  (periplasm)

4. Agmatine/putrescine antiporter (periplasm)
   Agmatine [periplasm] + Putrescine [cytosol] <-> Agmatine [cytosol] + Putrescine [periplasm]
   Genes: KPN_00537

5. L-2-amino-3-oxobutanoate decarboxylation (spontaneous), EC 1.1.1.381
   L-2-Amino-3-oxobutanoate + H+ -> Aminoacetone + CO2  (cytosol)
   Genes: KPN_SPONT

6. 3',5'-bisphosphate nucleotidase, EC 3.1.3.7, 3.1.3.97
   H2O + Adenosine 3',5'-bisphosphate -> AMP C10H12N5O7P + Phosphate  (cytosol)

7. 2,3-diketo-5-methylthio-1-phosphopentane degradation reaction
   2,3-diketo-5-methylthio-1-phosphopentane + H2O + O2 -> 2-keto-4-methylthiobutyrate + Formate + 2 H+ + Phosphate  (cytosol)

8. 2-keto-4-methylthiobutyrate transamination, EC 2.6.1.5, 2.6.1.57
   2-keto-4-methylthiobutyrate + L-Glutamate -> 2-Oxoglutarate + L-Methionine  (cytosol)

9. 2,3-diketo-5-methylthio-1-phosphopentane degradation reaction
   2,3-diketo-5-methylthio-1-phosphopentane + 3 H2O + 2 NAD+ -> 2-keto-4-methylthiobutyrate + Formate + 4 H+ + 2 NADH + Phosphate  (cytosol)

10. Dihydroneopterin monophosphate dephosphorylase, EC 3.6.1, 3.6.1.-
   Dihydroneopterin monophosphate + H2O -> Dihydroneopterin + Phosphate  (cytosol)

11. Ferrochelatase, EC 4.99.1.1
   Fe2+ + Protoporphyrin -> 2 H+ + Protoheme C34H30FeN4O4  (cytosol)

12. Beta-fructofuranosidase, EC 3.2.1.26
   H2O + Sucrose 6-phosphate -> D-Fructose + D-Glucose 6-phosphate  (cytosol)
   Genes: KPN_00513

13. Malonyl-ACP transferase, EC 2.3.1.187
   Acetyl-ACP + Malonate -> Acetate + Malonyl-[acyl-carrier protein]  (cytosol)
   Genes: KPN_01563

14. NAD nucleosidase, EC 3.2.2.5, 3.2.2.6, 3.5.1.-
   H2O + NAD+ -> ADPribose C15H21N5O14P2 + H+ + Nicotinamide  (cytosol)

15. 2-Octaprenylphenol hydroxylase (anaerobic)
   2-Octaprenylphenol + 2 ATP C10H12N5O13P3 + 3 H2O + NAD+ -> 2-Octaprenyl-6-hydroxyphenol + 2 ADP C10H12N5O10P2 + 3 H+ + NADH + 2 Phosphate  (cytosol)

16. Pyridoxine 5'-phosphate oxidase (anaerboic
   NAD+ + Pyridoxine 5'-phosphate -> H+ + NADH + Pyridoxal 5'-phosphate  (cytosol)

17. Phospholipase A2 (phosphatidate, n-C16:1) (periplasm)
   H2O + 1,2-dihexadec-9-enoyl-sn-glycerol 3-phosphate -> 1-hexadec-9-enoyl-sn-glycerol 3-phosphate + H+ + Hexadecenoate (n-C16:1)  (periplasm)
   Genes: pldA [KPN_04316]

18. Ribose 1-phosphokinase
   ATP C10H12N5O13P3 + Alpha-D-Ribose 1-phosphate -> ADP C10H12N5O10P2 + H+ + D-Ribose 1,5-bisphosphate  (cytosol)

19. Transport (cytoplasm to periplasm)
   Undecaprenyl phosphate-4-amino-4-deoxy-L-arabinose [cytosol] -> Undecaprenyl phosphate-4-amino-4-deoxy-L-arabinose [periplasm]

Genes: KPN_SPONT, KPN_00537, KPN_00513, KPN_01563, pldA